One subsystem of SRR9220391.asm1 (Gibbons-Lab/2021_microbiome_course_data), a genome-scale metabolic model of an organism or community that the file does not name: 3 reactions and 10 genes.
The model file names no subsystems; reactions are grouped by the subsystem or pathway that their identifiers have in BiGG, VMH, KEGG or MetaCyc, so a group may be only a fragment of its pathway.

1. Potassium transport out via proton antiport
   H+ [extracellular space] + Potassium [cytosol] → H+ [cytosol] + Potassium [extracellular space]
   Genes: k141_100_25

2. Nitrite transport, extracellular
   Nitrite [cytosol] ⇌ Nitrite [extracellular space]
   Genes: k141_149_178 or k141_187_30 or k141_24_5 or k141_66_6 or k141_88_30

3. Cation Diffusion Facilitator (Cdf) Tcdb:2.A.4.2.3
   Zinc [extracellular space] → Zinc [cytosol]
   Genes: k141_131_66 or k141_151_47 or k141_175_74 or k141_82_12

Subsystem: Channel-type facilitator